One subsystem of AGORA2 Enterococcus faecalis 7430275 3, a genome-scale metabolic model of Enterococcus faecalis 7430275 3, version 2.01: 3 reactions.

- 2 H2O + Kestose (2 fru, 1 glc inulin-type fructo-oligosaccharide) => 2 D-Fructose + D-glucose in the extracellular space. Beta-2-1 fructan degradation, extracellular (EC 3.2.1.65), no gene assigned.
- 4 H2O + Kestopentaose (4 fru, 1 glc inulin-type fructo-oligosaccharide) => 4 D-Fructose + D-glucose in the extracellular space. Beta-2-1 fructan degradation, extracellular (EC 3.2.1.65), no gene assigned.
- 3 H2O + Kestotetraose (3 fru, 1 glc inulin-type fructo-oligosaccharide) => 3 D-Fructose + D-glucose in the extracellular space. Beta-2-1 fructan degradation, extracellular (EC 3.2.1.65), no gene assigned.

Subsystem: Plant polysaccharide degradation